S2_minglc_871_04-11-2021 (andreas-wagner-uzh/community-assembly-2022): Butanoate metabolism
Organism: an organism or community that the file does not name
5 reactions.
The model file names no subsystems; reactions are grouped by the subsystem or pathway that their identifiers have in BiGG, VMH, KEGG or MetaCyc, so a group may be only a fragment of its pathway.

reaction | equation | compartment | EC | gene rule | PMID
R02855: (R)-Acetoin:NAD+ oxidoreductase | NAD + (-)-acetoin ⇌ NADH + H+ + DTYL | cytosol | - | - | -
R02343: Acetoin:NAD+ oxidoreductase | NAD + ACTN ⇌ NADH + H+ + DTYL | cytosol | - | - | -
R02419: (R)-Malate hydro-lyase | mal-D ⇌ H2O + Maleate | cytosol | - | - | -
R01173: butanal:NADP+ oxidoreductase (CoA-acylating) | NADP + CoA + btal → NADPH + H+ + btcoa | cytosol | - | - | -
R04000: (E)-Glutaconate CoA-transferase | Acetyl-CoA + 2-Hydroxyglutarate ⇌ Acetate + 2-Hydroxyglutaryl-CoA | cytosol | - | - | -